Cardiolipin Biosynthesis CL(i-13:0/17:0/i-17:0/a-25:0) (SMP0237316)

Organism: Homo sapiens
Category: Metabolite Pathway / Metabolic

Summary
Cardiolipin (CL) is an important component of the inner mitochondrial membrane where it constitutes about 20% of the total lipid composition. It is essential for the optimal function of numerous enzymes that are involved in mitochondrial energy metabolism (Wikipedia). Cardiolipin biosynthesis occurs mainly in the mitochondria, but there also exists an alternative synthesis route for CDP-diacylglycerol that takes place in the endoplasmic reticulum. This second route may supplement this pathway. All membrane-localized enzymes are coloured dark green in the image. First, dihydroxyacetone phosphate (or glycerone phosphate) from glycolysis is used by the cytosolic enzyme glycerol-3-phosphate dehydrogenase [NAD(+)] to synthesize sn-glycerol 3-phosphate. Second, the mitochondrial outer membrane enzyme glycerol-3-phosphate acyltransferase esterifies an acyl-group to the sn-1 position of sn-glycerol 3-phosphate to form 1-acyl-sn-glycerol 3-phosphate (lysophosphatidic acid or LPA). Third, the enzyme 1-acyl-sn-glycerol-3-phosphate acyltransferase converts LPA into phosphatidic acid (PA or 1,2-diacyl-sn-glycerol 3-phosphate) by esterifying an acyl-group to the sn-2 position of the glycerol backbone. PA is then transferred to the inner mitochondrial membrane to continue cardiolipin synthesis. Fourth, magnesium-dependent phosphatidate cytidylyltransferase catalyzes the conversion of PA into CDP-diacylglycerol. Fifth, CDP-diacylglycerol--glycerol-3-phosphate 3-phosphatidyltransferase synthesizes phosphatidylglycerophosphate (PGP). Sixth, phosphatidylglycerophosphatase and protein-tyrosine phosphatase dephosphorylates PGP to form phosphatidylglycerol (PG). Last, cardiolipin synthase catalyzes the synthesis of cardiolipin by transferring a phosphatidyl group from a second CDP-diacylglycerol to PG. It requires a divalent metal cation cofactor.

Proteins
Glycerol-3-phosphate dehydrogenase [NAD(+)], cytoplasmic (GPD1, P21695); 1-Acyl-sn-glycerol-3-phosphate acyltransferase epsilon (AGPAT5, Q9NUQ2); Phosphatidate cytidylyltransferase 2 (CDS2, O95674); CDP-diacylglycerol--glycerol-3-phosphate 3-phosphatidyltransferase, mitochondrial (PGS1, Q32NB8); Phosphatidylglycerophosphatase and protein-tyrosine phosphatase 1 (PTPMT1, Q8WUK0); Cardiolipin synthase (CRLS1, Q9UJA2); Glycerol-3-phosphate acyltransferase

Genes in the diagram
GPAM

Metabolites
CDP-DG(i-17:0/a-25:0); Coenzyme A; Cytidine monophosphate; Cytidine triphosphate; Dihydroxyacetone phosphate; Glycerol 3-phosphate; Heptadecanoyl-CoA; Hydrogen Ion; Isotridecanoyl-CoA; LysoPA(i-13:0/0:0); NAD; NADH; PG(16:0/16:0); Phosphate; Pyrophosphate; Water

Reactions among these elements
1. Dihydroxyacetone phosphate + NADH => Glycerol 3-phosphate + NAD; enzyme: Glycerol-3-phosphate dehydrogenase [NAD(+)], cytoplasmic (GPD1)
2. Isotridecanoyl-CoA + Glycerol 3-phosphate => Coenzyme A + LysoPA(i-13:0/0:0); enzyme: Glycerol-3-phosphate acyltransferase (GPAM)

References
PMID 16678169, PMID 21173190, PMID 22409430, PMID 18238778, PMID 16460752, PMID 24549054, PMID 7772607, PMID 14702039, PMID 17974005